Pathway: Fatty acid degradation - Bacillus cereus AH820
KEGG pathway bcu00071
Organism: Bacillus cereus AH820 (Prokaryotes > Bacteria > Bacilli > Bacillus)
The steps and any description are KEGG's general ones. This genome's genes are matched to them by orthology.
Class: Metabolism > Lipid metabolism

beta-Oxidation (module M00087, partly present):
1) Palmitoyl-CoA => trans-Hexadec-2-enoyl-CoA. Reaction R01279. No gene is listed for this step.
2) trans-Hexadec-2-enoyl-CoA <=> (S)-3-Hydroxyhexadecanoyl-CoA. (S)-3-Hydroxyhexadecanoyl-CoA <=> trans-Hexadec-2-enoyl-CoA + H2O (R04738, EC 4.2.1.17). Catalysed by enoyl-CoA hydratase: BCAH820_4636.
3) (S)-3-Hydroxyhexadecanoyl-CoA <=> 3-Oxopalmitoyl-CoA. (S)-3-Hydroxyhexadecanoyl-CoA + NAD+ <=> 3-Oxopalmitoyl-CoA + NADH + H+ (R04737, EC 1.1.1.35). Catalysed by 3-hydroxyacyl-CoA dehydrogenase: BCAH820_5118.
4) 3-Oxopalmitoyl-CoA <=> Tetradecanoyl-CoA + Acetyl-CoA. Tetradecanoyl-CoA + Acetyl-CoA <=> CoA + 3-Oxopalmitoyl-CoA (R03991, EC 2.3.1.16). Catalysed by acetyl-CoA acyltransferase: BCAH820_5117.
5) Tetradecanoyl-CoA => trans-Tetradec-2-enoyl-CoA. Reaction R03990. No gene is listed for this step.
6) trans-Tetradec-2-enoyl-CoA <=> (S)-3-Hydroxytetradecanoyl-CoA. (S)-3-Hydroxytetradecanoyl-CoA <=> trans-Tetradec-2-enoyl-CoA + H2O (R04740, EC 4.2.1.17). Catalysed by enoyl-CoA hydratase: BCAH820_4636.
7) (S)-3-Hydroxytetradecanoyl-CoA <=> 3-Oxotetradecanoyl-CoA. (S)-3-Hydroxytetradecanoyl-CoA + NAD+ <=> 3-Oxotetradecanoyl-CoA + NADH (R04739, EC 1.1.1.35). Catalysed by 3-hydroxyacyl-CoA dehydrogenase: BCAH820_5118.
8) 3-Oxotetradecanoyl-CoA <=> Lauroyl-CoA + Acetyl-CoA. Lauroyl-CoA + Acetyl-CoA <=> CoA + 3-Oxotetradecanoyl-CoA (R03858, EC 2.3.1.16). Catalysed by acetyl-CoA acyltransferase: BCAH820_5117.
9) Lauroyl-CoA => 2-trans-Dodecenoyl-CoA. Reaction R03857. No gene is listed for this step.
10) 2-trans-Dodecenoyl-CoA <=> (S)-3-Hydroxydodecanoyl-CoA. (S)-3-Hydroxydodecanoyl-CoA <=> 2-trans-Dodecenoyl-CoA + H2O (R04170, EC 4.2.1.17). Catalysed by enoyl-CoA hydratase: BCAH820_4636.
11) (S)-3-Hydroxydodecanoyl-CoA <=> 3-Oxododecanoyl-CoA. (S)-3-Hydroxydodecanoyl-CoA + NAD+ <=> 3-Oxododecanoyl-CoA + NADH + H+ (R04741, EC 1.1.1.35). Catalysed by 3-hydroxyacyl-CoA dehydrogenase: BCAH820_5118.
12) 3-Oxododecanoyl-CoA <=> Decanoyl-CoA + Acetyl-CoA. Decanoyl-CoA + Acetyl-CoA <=> CoA + 3-Oxododecanoyl-CoA (R04742, EC 2.3.1.16). Catalysed by acetyl-CoA acyltransferase: BCAH820_5117.
13) Decanoyl-CoA => trans-Dec-2-enoyl-CoA. Reaction R04754. No gene is listed for this step.
14) trans-Dec-2-enoyl-CoA <=> (S)-Hydroxydecanoyl-CoA. (S)-Hydroxydecanoyl-CoA <=> trans-Dec-2-enoyl-CoA + H2O (R04744, EC 4.2.1.17). Catalysed by enoyl-CoA hydratase: BCAH820_4636.
15) (S)-Hydroxydecanoyl-CoA <=> 3-Oxodecanoyl-CoA. (S)-Hydroxydecanoyl-CoA + NAD+ <=> 3-Oxodecanoyl-CoA + NADH + H+ (R04743, EC 1.1.1.35). Catalysed by 3-hydroxyacyl-CoA dehydrogenase: BCAH820_5118.
16) 3-Oxodecanoyl-CoA <=> Octanoyl-CoA + Acetyl-CoA. Octanoyl-CoA + Acetyl-CoA <=> CoA + 3-Oxodecanoyl-CoA (R03778, EC 2.3.1.16). Catalysed by acetyl-CoA acyltransferase: BCAH820_5117.
17) Octanoyl-CoA => trans-Oct-2-enoyl-CoA. Reaction R03777. No gene is listed for this step.
18) trans-Oct-2-enoyl-CoA <=> (S)-3-Hydroxyoctanoyl-CoA. (S)-3-Hydroxyoctanoyl-CoA <=> trans-Oct-2-enoyl-CoA + H2O (R04746, EC 4.2.1.17). Catalysed by enoyl-CoA hydratase: BCAH820_4636.
19) (S)-3-Hydroxyoctanoyl-CoA <=> 3-Oxooctanoyl-CoA. (S)-3-Hydroxyoctanoyl-CoA + NAD+ <=> 3-Oxooctanoyl-CoA + NADH + H+ (R04745, EC 1.1.1.35). Catalysed by 3-hydroxyacyl-CoA dehydrogenase: BCAH820_5118.
20) 3-Oxooctanoyl-CoA <=> Hexanoyl-CoA + Acetyl-CoA. Hexanoyl-CoA + Acetyl-CoA <=> CoA + 3-Oxooctanoyl-CoA (R04747, EC 2.3.1.16). Catalysed by acetyl-CoA acyltransferase: BCAH820_5117.
21) Hexanoyl-CoA => trans-Hex-2-enoyl-CoA. Hexanoyl-CoA + FAD <=> trans-Hex-2-enoyl-CoA + FADH2 (R04751, EC 1.3.8.1). Catalysed by butyryl-CoA dehydrogenase: BCAH820_5434.
22) trans-Hex-2-enoyl-CoA <=> (S)-Hydroxyhexanoyl-CoA. Reaction R04749. No gene is listed for this step.
23) (S)-Hydroxyhexanoyl-CoA <=> 3-Oxohexanoyl-CoA. (S)-Hydroxyhexanoyl-CoA + NAD+ <=> 3-Oxohexanoyl-CoA + NADH + H+ (R04748, EC 1.1.1.35). Catalysed by 3-hydroxyacyl-CoA dehydrogenase: BCAH820_5118.
24) 3-Oxohexanoyl-CoA <=> Butanoyl-CoA + Acetyl-CoA. Acetyl-CoA + Butanoyl-CoA <=> CoA + 3-Oxohexanoyl-CoA (R01177, EC 2.3.1.16, 2.3.1.9). Catalysed by acetyl-CoA C-acetyltransferase: BCAH820_3638, BCAH820_4043, BCAH820_5437; acetyl-CoA acyltransferase: BCAH820_5117.
25) Butanoyl-CoA => Crotonoyl-CoA. Butanoyl-CoA + FAD <=> FADH2 + Crotonoyl-CoA (R01175, EC 1.3.8.1). Catalysed by butyryl-CoA dehydrogenase: BCAH820_5434.
26) Crotonoyl-CoA <=> (S)-3-Hydroxybutanoyl-CoA. (S)-3-Hydroxybutanoyl-CoA <=> Crotonoyl-CoA + H2O (R03026, EC 4.2.1.17). Catalysed by enoyl-CoA hydratase: BCAH820_4636.
27) (S)-3-Hydroxybutanoyl-CoA <=> Acetoacetyl-CoA. (S)-3-Hydroxybutanoyl-CoA + NAD+ <=> Acetoacetyl-CoA + NADH + H+ (R01975, EC 1.1.1.35). Catalysed by 3-hydroxyacyl-CoA dehydrogenase: BCAH820_5118.
28) Acetoacetyl-CoA <=> Acetyl-CoA. 2 Acetyl-CoA <=> CoA + Acetoacetyl-CoA (R00238, EC 2.3.1.16, 2.3.1.9). Catalysed by acetyl-CoA C-acetyltransferase: BCAH820_3638, BCAH820_4043, BCAH820_5437; acetyl-CoA acyltransferase: BCAH820_5117.

Further reactions:
- Hexadecanoic acid <=> Palmitoyl-CoA. ATP + Hexadecanoic acid + CoA <=> AMP + Palmitoyl-CoA + Diphosphate (R01280, EC 6.2.1.3). Catalysed by long-chain-fatty-acid---CoA ligase: BCAH820_1169, fadD (BCAH820_4638).
- Primary alcohol <=> Aldehyde. Primary alcohol + NAD+ <=> Aldehyde + NADH + H+ (R00623, EC 1.1.1.1). Catalysed by S-(hydroxymethyl)glutathione dehydrogenase / alcohol dehydrogenase: BCAH820_3133, BCAH820_B0169; acetaldehyde dehydrogenase / alcohol dehydrogenase: BCAH820_4451; alcohol dehydrogenase, propanol-preferring: BCAH820_2293.
- Aldehyde <=> Fatty acid. Aldehyde + NAD+ + H2O <=> Fatty acid + NADH + H+ (R00631, EC 1.2.1.3). Catalysed by aldehyde dehydrogenase (NAD+): BCAH820_1374, BCAH820_2837, dhaS (BCAH820_3562).
- Fatty acid => alpha-Hydroxy fatty acid. [Reduced NADPH---hemoprotein reductase] + Fatty acid + Oxygen <=> alpha-Hydroxy fatty acid + [Oxidized NADPH---hemoprotein reductase] + H2O (R04121, EC 1.14.14.1). Catalysed by cytochrome P450 / NADPH-cytochrome P450 reductase: cypD (BCAH820_3229).

Modules complete in this genome:
- beta-Oxidation, acyl-CoA synthesis (M00086)
